1261067.4 (emmamglass/bacterialvaginosis_interactions): Glycerophospholipid metabolism
Organism: Gardnerella vaginalis JCP8151A
6 reactions and 5 genes.
The model file names no subsystems; reactions are grouped by the subsystem or pathway that their identifiers have in BiGG, VMH, KEGG or MetaCyc, so a group may be only a fragment of its pathway.
Identifiers like gvh:HMPREF9231_1244 are KEGG genes, often of other species, which seem to stand in for this genome's matching genes.

reaction | equation | compartment | EC | gene rule | PMID
1.1.1.8-RXN | Glycerol-3-phosphate + NAD ⇌ Glycerone-phosphate + NADH + H+ | cytosol | 1.1.1.8, 1.1.1.94 | gvh:HMPREF9231_1244 | -
Glycerol-3-Phosphate Dehydrogenase (Nad(P)+)-(Nadp) | NADP + Glycerol-3-phosphate ⇌ NADPH + H+ + Glycerone-phosphate | cytosol | 1.1.1.94 | gvh:HMPREF9231_1244 | -
CTP:phosphatidate cytidyltransferase | 1,2-diacyl-sn-glycerol 3-phosphate + CTP ⇌ PPi + CDP-diacylglycerol | cytosol | 2.7.7.41 | gvg:HMPREF0421_20811 | -
Cdp-Diacylglycerol:Phosphatidylglycerol 3-Phosphatidyltransferase | CDP-diacylglycerol + Phosphatidylglycerol ⇌ Cardiolipin + CMP + H+ | cytosol | 2.7.8.- | gvg:HMPREF0421_20814 | -
CDPdiacylglycerol:sn-glycerol-3-phosphate 3-phosphatidyltransferase | Glycerol-3-phosphate + CDP-diacylglycerol ⇌ Phosphatidylglycerophosphate + CMP + H+ | cytosol | 2.7.8.5 | gvg:HMPREF0421_20870 or gvh:HMPREF9231_0710 | -
CTP:sn-glycerol-3-phosphate cytidylyltransferase | CTP + Glycerol-3-phosphate ⇌ PPi + CDPglycerol | cytosol | 2.7.7.39 | - | -

Genes: gvh:HMPREF9231_1244, gvg:HMPREF0421_20814, gvg:HMPREF0421_20811, gvg:HMPREF0421_20870, gvh:HMPREF9231_0710